A KEGG organism pathway
Organism: Nocardioides sp. QY071 (Prokaryotes > Bacteria > Actinomycetota > Nocardioides)
Projected from a reference pathway through KEGG orthologs, so not all of it need apply to this organism.
Only part of this genome's gene assignments is listed here.

[Reactions]
- Succinate <=> Fumarate. Quinone + Succinate <=> Hydroquinone + Fumarate (R02164, EC 1.3.5.1). Catalysed by succinate dehydrogenase flavoprotein subunit: QI633_05570.
- Acetoacetyl-CoA => Acetyl-CoA. 2 Acetyl-CoA <=> CoA + Acetoacetyl-CoA (R00238, EC 2.3.1.9). Catalysed by acetyl-CoA C-acetyltransferase: QI633_04200, QI633_14170, QI633_17850, QI633_24300.
- Succinate => Succinyl-CoA. ATP + Succinate + CoA <=> ADP + Orthophosphate + Succinyl-CoA (R00405, EC 6.2.1.5). Catalysed by succinyl-CoA synthetase alpha subunit: sucD (QI633_05440); succinyl-CoA synthetase beta subunit: sucC (QI633_05435).
- Acetate => Acetyl-CoA. ATP + Acetate + CoA <=> AMP + Diphosphate + Acetyl-CoA (R00235, EC 6.2.1.1). Catalysed by acetyl-CoA synthetase: acs (QI633_01015).

The pathway described above: Carbon fixation pathways in prokaryotes - Nocardioides sp. QY071
KEGG pathway nocq00720
Class: Metabolism > Energy metabolism
